KBase model GCF_000237995.1: Benzoate degradation
Organism: Pediococcus claussenii ATCC BAA-344
4 reactions and 2 genes.
The model file names no subsystems; reactions are grouped by the subsystem or pathway that their identifiers have in BiGG, VMH, KEGG or MetaCyc, so a group may be only a fragment of its pathway.

reaction | equation | compartment | EC | gene rule | PMID
4-Carboxymuconolactone carboxy-lyase | H+ + 4-Carboxymuconolactone -> CO2 + 3-oxoadipate-enol-lactone | cytosol | 4.1.1.44 | PECL_RS07705 | -
4-oxalocrotonate tautomerase | 2-Hydroxymuconate -> 4-Oxalocrotonate | cytosol | 5.3.2.-, 5.3.2.6 | PECL_RS04935 | -
3,4-dihydroxybenzoate carboxy-lyase (catechol-forming) | H+ + Protocatechuate -> CO2 + Catechol | cytosol | 4.1.1.63 | - | -
4-hydroxybenzoate,NADPH:oxygen oxidoreductase (3-hydroxylating) | H2O + NADP + Protocatechuate -> NADPH + O2 + H+ + 4-Hydroxybenzoate | cytosol | 1.14.13.2, 1.14.13.33 | - | -

Genes: PECL_RS07705, PECL_RS04935